# De Novo Triacylglycerol Biosynthesis TG(a-25:0/22:0/20:0) (SMP0039063, PW039967)

Organism: Homo sapiens
Category: Metabolic

## Summary
A triglyceride (TG, triacylglycerol, TAG, or triacylglyceride) is an ester derived from glycerol and three fatty acids. Triglycerides are the main constituents of body fat in humans and other animals, as well as vegetable fat. They are also present in the blood to enable the bidirectional transference of adipose fat and blood glucose from the liver, and are a major component of human skin oils. (Wikipedia) De novo biosynthesis of triglycerides is also known as the phosphatidic acid pathway, and it is mainly associated with the liver and adipose tissue. All membrane-localized enzymes are coloured dark green in the image. First, dihydroxyacetone phosphate (or glycerone phosphate) from glycolysis is used by the cytosolic enzyme glycerol-3-phosphate dehydrogenase [NAD(+)] to synthesize sn-glycerol 3-phosphate. Second, the mitochondrial outer membrane enzyme glycerol-3-phosphate acyltransferase esterifies an acyl-group to the sn-1 position of sn-glycerol 3-phosphate to form 1-acyl-sn-glycerol 3-phosphate (lysophosphatidic acid or LPA). The next three steps are localized to the endoplasmic reticulum membrane. The enzyme 1-acyl-sn-glycerol-3-phosphate acyltransferase converts LPA into phosphatidic acid (1,2-diacyl-sn-glycerol 3-phosphate) by esterifying an acyl-group to the sn-2 position of the glycerol backbone. Next, magnesium-dependent phosphatidate phosphatase catalyzes the conversion of phosphatidic acid into diacylglycerol. Last, the enzyme diacylglycerol O-acyltransferase synthesizes triacylglycerol from diacylglycerol and a fatty acyl-CoA.

## Reactions
1. NADH + Dihydroxyacetone phosphate + Hydrogen Ion => NAD + Glycerol 3-phosphate; enzyme: Glycerol-3-phosphate dehydrogenase [NAD(+)], cytoplasmic (GPD1)
2. Anteisopentacosanoyl-CoA + Glycerol 3-phosphate => Coenzyme A + LPA(a-25:0/0:0); enzyme: Glycerol-3-phosphate acyltransferase 1, mitochondrial (GPAM)
3. LPA(a-25:0/0:0) + Docosanoyl-CoA => Coenzyme A + PA(a-25:0/22:0); enzyme: 1-acyl-sn-glycerol-3-phosphate acyltransferase alpha (AGPAT1)
4. Water + PA(a-25:0/22:0) => Phosphate + DG(a-25:0/22:0/0:0); enzyme: Phosphatidate phosphatase LPIN1 (LPIN1)
5. Eicosanoyl-CoA + DG(a-25:0/22:0/0:0) => TG(a-25:0/22:0/20:0) + Coenzyme A; enzyme: Diacylglycerol O-acyltransferase 1 (DGAT1)

## Linked pathways
Glycolysis via Dihydroxyacetone phosphate

## Proteins
Glycerol-3-phosphate acyltransferase 1, mitochondrial (GPAM, Q9HCL2); Glycerol-3-phosphate dehydrogenase [NAD(+)], cytoplasmic (GPD1, P21695); 1-acyl-sn-glycerol-3-phosphate acyltransferase alpha (AGPAT1, Q99943); Diacylglycerol O-acyltransferase 1 (DGAT1, O75907); Phosphatidate phosphatase LPIN1 (LPIN1, Q14693)

## Metabolites
Anteisopentacosanoyl-CoA; Coenzyme A; DG(a-25:0/22:0/0:0); Dihydroxyacetone phosphate; Docosanoyl-CoA; Eicosanoyl-CoA; Glycerol 3-phosphate; Hydrogen Ion; LPA(a-25:0/0:0); NAD; NADH; PA(a-25:0/22:0); Phosphate; TG(a-25:0/22:0/20:0); Water

## References
PMID 18238778, PMID 21873652, PMID 16214399, PMID 8944226, PMID 24549054, PMID 7772607, PMID 14702039, PMID 17974005